1496.5990.PATRIC.KEGGprot.bhi (csbl/cdifficile_diet_interactions): genome-scale metabolic model of an organism or community that the file does not name
File 1496.5990.PATRIC.KEGGprot.bhi.sbml in the GitHub repository csbl/cdifficile_diet_interactions.

The model has 1082 reactions, 1170 metabolites and 1168 genes. Metabolites by compartment: cytosol 1124, extracellular 46.
The model file names no subsystems; reactions are grouped by the subsystem or pathway that their identifiers have in BiGG, VMH, KEGG or MetaCyc, so a group may be only a fragment of its pathway.

Subsystems (reactions, genes):
- Reactions with no subsystem: 107, 175
- Purine metabolism: 73, 86
- Pyrimidine metabolism: 60, 58
- Exchange and demand reactions: 47, 0
- Transport: 40, 0
- Porphyrin and chlorophyll metabolism: 39, 47
- Glycolysis / Gluconeogenesis: 28, 61
- Cysteine and methionine metabolism: 26, 36
- Arginine and proline metabolism: 23, 46
- Fatty acid biosynthesis: 22, 16
- Alanine, aspartate and glutamate metabolism: 21, 38
- Glycine, serine and threonine metabolism: 21, 32
- Fructose and mannose metabolism: 19, 73
- Phenylalanine, tyrosine and tryptophan biosynthesis: 18, 22
- Amino sugar and nucleotide sugar metabolism: 17, 22
- Pentose phosphate pathway: 16, 31
- Nicotinate and nicotinamide metabolism: 15, 16
- Starch and sucrose metabolism: 15, 30
- Ubiquinone and other terpenoid-quinone biosynthesis: 15, 27
- One carbon pool by folate: 15, 9
- Methane metabolism: 14, 28
- Valine, leucine and isoleucine biosynthesis: 14, 9
- Histidine metabolism: 14, 20
- Pantothenate and CoA biosynthesis: 13, 12
- Galactose metabolism: 13, 37
- Terpenoid backbone biosynthesis: 12, 14
- Lysine biosynthesis: 12, 34
- Glycerophospholipid metabolism: 12, 19
- Folate biosynthesis: 12, 18
- Phenylalanine metabolism: 11, 31
- Riboflavin metabolism: 10, 15
- Tryptophan metabolism: 10, 10
- Vitamin B6 metabolism: 10, 5
- Drug metabolism - other enzymes: 9, 14
- Thiamine metabolism: 9, 16
- Pyruvate metabolism: 9, 23
- Glycerolipid metabolism: 8, 14
- Glyoxylate and dicarboxylate metabolism: 8, 19
- Selenocompound metabolism: 8, 25
- Propanoate metabolism: 8, 13
- Glutathione metabolism: 8, 8
- Peptidoglycan biosynthesis: 8, 9
- Fatty Acid Degradation: 8, 17
- Pentose and glucuronate interconversions: 8, 16
- Butanoate metabolism: 7, 16
- Chlorocyclohexane and chlorobenzene degradation: 7, 3
- Nitrogen metabolism: 7, 21
- Chloroalkane and chloroalkene degradation: 7, 11
- Toluene degradation: 7, 3
- Streptomycin biosynthesis: 6, 15
- Valine, leucine and isoleucine degradation: 6, 3
- Glucosinolate biosynthesis: 6, 1
- Ascorbate and aldarate metabolism: 5, 13
- Cyanoamino acid metabolism: 5, 4
- Tyrosine metabolism: 5, 7
- Citrate cycle (TCA cycle): 5, 6
- Phenylpropanoid biosynthesis: 4, 3
- Sulfur metabolism: 4, 6
- Aminobenzoate degradation: 4, 7
- beta-Alanine metabolism: 4, 4
- D-Arginine and D-ornithine metabolism: 4, 4
- Lysine degradation: 4, 4
- Lipopolysaccharide biosynthesis: 4, 4
- D-Glutamine and D-glutamate metabolism: 4, 5
- Monoterpenoid biosynthesis: 4, 1
- Taurine and hypotaurine metabolism: 3, 5
- fatty acid beta-oxidation II (peroxisome): 3, 6
- Limonene and pinene degradation: 3, 4
- Fluorobenzoate degradation: 3, 2
- Lipoic acid metabolism: 3, 4
- Biotin metabolism: 3, 4
- Benzoate degradation: 3, 7
- Drug metabolism - cytochrome P450: 3, 2
- D-Alanine metabolism: 3, 5
- Arachidonic acid metabolism: 2, 1
- molybdenum cofactor biosynthesis: 2, 7
- Fatty acid elongation: 2, 4
- Styrene degradation: 2, 4
- Naphthalene degradation: 2, 5
- Butirosin and neomycin biosynthesis: 2, 5
- Caprolactam degradation: 2, 3
- Carbon fixation in photosynthetic organisms: 2, 8
- Inositol phosphate metabolism: 2, 3
- Phosphonate and phosphinate metabolism: 2, 2
- Sphingolipid metabolism: 2, 2
- Carbon fixation pathways in prokaryotes: 2, 2
- pyruvate fermentation to acetate and lactate I: 1, 5
- glycerol degradation V: 1, 3
- superpathway of cytosolic glycolysis (plants), pyruvate dehydrogenase and TCA cycle: 1, 2
- Biosynthesis of unsaturated fatty acids: 1, 5
- S-methyl-5'-thioadenosine degradation III: 1, 5
- Aminoacyl-tRNA biosynthesis: 1, 1
- cyanate degradation: 1, 2
- Biosynthesis of ansamycins: 1, 6
- trehalose degradation I (low osmolarity): 1, 6
- Biosynthesis of 12-, 14- and 16-membered macrolides: 1, 1
- citrate lyase activation: 1, 1
- enterobacterial common antigen biosynthesis: 1, 1
- N-Glycan biosynthesis: 1, 2
- Tropane, piperidine and pyridine alkaloid biosynthesis: 1, 2
- Biosynthesis of vancomycin group antibiotics: 1, 2
- Metabolism of xenobiotics by cytochrome P450: 1, 2
- Retinol metabolism: 1, 2
- Steroid degradation: 1, 1
- Carotenoid biosynthesis: 1, 1
- acetyl-CoA fermentation to butanoate II: 1, 1
- Synthesis and degradation of ketone bodies: 1, 1
- nylon-6 oligomer degradation: 1, 1
- superpathway of (Kdo)2-lipid A biosynthesis: 1, 1
- Glycosphingolipid biosynthesis - ganglio series: 1, 1
- Steroid hormone biosynthesis: 1, 1
- L-lysine biosynthesis I: 1, 0
- L-histidine degradation I: 1, 0
- 4-aminophenol degradation: 1, 0
- L-methionine biosynthesis IV (archaea): 1, 0
- ATP biosynthesis: 1, 0
- iron reduction and absorption: 1, 0
- nitrate reduction I (denitrification): 1, 0
- rubber biosynthesis: 1, 0
- oleoresin monoterpene volatiles biosynthesis: 1, 0
- assimilatory sulfate reduction II: 1, 0
- poly(ribitol phosphate) wall teichoic acid biosynthesis I (B. subtilis): 1, 0
- hydrogen production I: 1, 0

Biomass reaction Biomass Reaction: 0.4 Protein biosynthesis + 0.15 RNA transcription + 0.05 DNA replication + 0.05 Lipid + 0.2 Cell Wall polymer + 0.2 Cofactor Pool + 20 H2O + 20 ATP => Biomass + 20 ADP + 20 Phosphate